One subsystem of AGORA2 Escherichia coli PA5, a genome-scale metabolic model of Escherichia coli PA5, version 2.01: 5 reactions and 3 genes.

1. Propanoate:CoA ligase (AMP-forming) irreversible
   ATP + H+ + Propionate → Propinol adenylate + Diphosphate  (cytosol)
   Genes: ECPA5_RS01715

2. Propinol Adenylate:Coa Ligase (AMP-Forming) Ec:6.2.1.17 Ec:6.2.1.1
   Propinol adenylate + CoA ⇌ AMP + H+ + Propanoyl-CoA  (cytosol)
   Genes: ECPA5_RS01715
   MetaNetX MNXR5630

3. ATP:(R)-Glycerate 3-Phosphotransferase Ec:2.7.1.31
   ATP + D-glycerate → 3-Phospho-D-glycerate + ADP + H+  (cytosol)
   Genes: ECPA5_RS22170
   MetaNetX MNXR2756

4. Isocitrate:NADP+ Oxidoreductase (Decarboxylating) Ec:1.1.1.42
   Isocitrate + NADP+ ⇌ oxalatosuccinate(3-) + H+ + NADPH  (cytosol)
   Genes: ECPA5_RS17620
   KEGG R01899; MetaNetX MNXR105340

5. Oxalosuccinate:NADP+ Oxidoreductase (Decarboxylating) Ec:1.1.1.42
   oxalatosuccinate(3-) + H+ → 2-Oxoglutarate + CO2  (cytosol)
   Genes: ECPA5_RS17620
   KEGG R00268; MetaNetX MNXR105305

Genes: ECPA5_RS17620, ECPA5_RS01715, ECPA5_RS22170

Subsystem: Unassigned